Organism: Bos taurus
Category: Metabolite Pathway / Metabolic
Propagated by homology from SMP0025677

Description
A triglyceride (TG, triacylglycerol, TAG, or triacylglyceride) is an ester derived from glycerol and three fatty acids. Triglycerides are the main constituents of body fat in humans and other animals, as well as vegetable fat. They are also present in the blood to enable the bidirectional transference of adipose fat and blood glucose from the liver, and are a major component of human skin oils. (Wikipedia) De novo biosynthesis of triglycerides is also known as the phosphatidic acid pathway, and it is mainly associated with the liver and adipose tissue. All membrane-localized enzymes are coloured dark green in the image. First, dihydroxyacetone phosphate (or glycerone phosphate) from glycolysis is used by the cytosolic enzyme glycerol-3-phosphate dehydrogenase [NAD(+)] to synthesize sn-glycerol 3-phosphate. Second, the mitochondrial outer membrane enzyme glycerol-3-phosphate acyltransferase esterifies an acyl-group to the sn-1 position of sn-glycerol 3-phosphate to form 1-acyl-sn-glycerol 3-phosphate (lysophosphatidic acid or LPA). The next three steps are localized to the endoplasmic reticulum membrane. The enzyme 1-acyl-sn-glycerol-3-phosphate acyltransferase converts LPA into phosphatidic acid (1,2-diacyl-sn-glycerol 3-phosphate) by esterifying an acyl-group to the sn-2 position of the glycerol backbone. Next, magnesium-dependent phosphatidate phosphatase catalyzes the conversion of phosphatidic acid into diacylglycerol. Last, the enzyme diacylglycerol O-acyltransferase synthesizes triacylglycerol from diacylglycerol and a fatty acyl-CoA.

Proteins
Glycerol-3-phosphate dehydrogenase [NAD(+)], cytoplasmic (GPD1, Q5EA88)

Metabolites
cis-Vaccenoyl-CoA; Coenzyme A; DG(18:3(9Z,12Z,15Z)/18:1(11Z)/0:0); Dihydroxyacetone phosphate; Eicosapentaenoyl-CoA; Glycerol 3-phosphate; Hydrogen Ion; LysoPA(18:3(9Z,12Z,15Z)/0:0); NAD; NADH; PA(18:3(9Z,12Z,15Z)/18:1(11Z)); Phosphate; TG(18:3(9Z,12Z,15Z)/18:1(11Z)/20:5(5Z,8Z,11Z,14Z,17Z)); Water; α-Linolenoyl-CoA

Reactions among these elements
1. Dihydroxyacetone phosphate + NADH => Glycerol 3-phosphate + NAD; enzyme: Glycerol-3-phosphate dehydrogenase [NAD(+)], cytoplasmic (GPD1)
2. α-Linolenoyl-CoA + Glycerol 3-phosphate => Coenzyme A + LysoPA(18:3(9Z,12Z,15Z)/0:0); enzyme: Glycerol-3-phosphate acyltransferase (GNPAT)
3. LysoPA(18:3(9Z,12Z,15Z)/0:0) + cis-Vaccenoyl-CoA => Coenzyme A + PA(18:3(9Z,12Z,15Z)/18:1(11Z)); enzyme: 1-Acyl-sn-glycerol-3-phosphate acyltransferase
4. PA(18:3(9Z,12Z,15Z)/18:1(11Z)) + Water => DG(18:3(9Z,12Z,15Z)/18:1(11Z)/0:0) + Phosphate; enzyme: Phosphatidate phosphatase
5. DG(18:3(9Z,12Z,15Z)/18:1(11Z)/0:0) + Eicosapentaenoyl-CoA => TG(18:3(9Z,12Z,15Z)/18:1(11Z)/20:5(5Z,8Z,11Z,14Z,17Z)) + Coenzyme A; enzyme: Diacylglycerol O-acyltransferase

References
PMID 16305752, PMID 16276094, PMID 11860120, PMID 19393038, PMID 11827942, PMID 12077321

Pathway: De Novo Triacylglycerol Biosynthesis TG(18:3(9Z,12Z,15Z)/18:1(11Z)/20:5(5Z,8Z,11Z,14Z,17Z)) (SMP0157892)